One carbon pool by folate in an organism or community that the file does not name
Subsystem of Tdel_harm (saranicolesousa/S4WC), a genome-scale metabolic model of an organism or community that the file does not name. It holds 17 reactions and 9 genes.
The model file names no subsystems; reactions are grouped by the subsystem or pathway that their identifiers have in BiGG, VMH, KEGG or MetaCyc, so a group may be only a fragment of its pathway.

1. 5.10-Methenyltetrahydrofolate 5-hydrolase (decyclizing) (3.5.4.9) (UF01810_M)
   10-formyltetrahydrofolate(2-) + H+ <=> H2O + (6R)-5,10-methenyltetrahydrofolate  (mitochondrion)
   Genes: CCE92738 or CCE93018
   KEGG R01655

2. 5.10-methylenetetrahydrofolate:NADP+ oxidoreductase (1.5.1.5) (UF00776_M)
   (6R)-5,10-methenyltetrahydrofolate + NADPH(4-) => (6R)-5,10-methylenetetrahydrofolate(2-) + NADP(3-)  (mitochondrion)
   Genes: CCE92738 or CCE93018
   KEGG R01220

3. S-Aminomethyldihydrolipoylprotein:(6S)-tetrahydrofolate aminomethyltransferase (ammonia-forming) (2.1.2.10) (UF00852_M)
   H2O + (6R)-5,10-methenyltetrahydrofolate => (6S)-5-formyltetrahydrofolate + H+  (mitochondrion)
   Genes: CCE90952 or CCE91791
   KEGG R02300

4. 5-Formyltetrahydrofolate cyclo-ligase (ADP-forming) (6.3.3.2) (UF02372_M)
   (6S)-5-formyltetrahydrofolate + ATP(4-) => ADP(3-) + (6R)-5,10-methenyltetrahydrofolate + phosphate  (mitochondrion)
   Genes: CCE91613
   KEGG R02301

5. 5.10-methylenetetrahydrofolate:NAD+ oxidoreductase (1.5.1.15) (UF00762_C)
   (6R)-5,10-methylenetetrahydrofolate(2-) + NAD(1-) <=> (6R)-5,10-methenyltetrahydrofolate + NADH(2-)  (cytosol)
   Genes: CCE90379
   KEGG R01218

6. 5.10-methylenetetrahydrofolate:NADP+ oxidoreductase (1.5.1.5) (UF00776_C)
   (6R)-5,10-methenyltetrahydrofolate + NADPH(4-) => (6R)-5,10-methylenetetrahydrofolate(2-) + NADP(3-)  (cytosol)
   Genes: CCE92738 or CCE93018
   KEGG R01220

7. 5-methyltetrahydrofolate:NAD+ oxidoreductase (1.5.1.20) (UF00765_C)
   5-methyltetrahydrofolate(2-) + NAD(1-) <=> H+ + (6R)-5,10-methylenetetrahydrofolate(2-) + NADH(2-)  (cytosol)
   Genes: CCE90291
   KEGG R07168

8. 5-methyltetrahydrofolate:NADP+ oxidoreductase (1.5.1.20) (UF00766_C)
   H+ + (6R)-5,10-methylenetetrahydrofolate(2-) + NADPH(4-) => 5-methyltetrahydrofolate(2-) + NADP(3-)  (cytosol)
   Genes: CCE90291
   KEGG R01224

9. 5.6.7.8-tetrahydrofolate:NAD+ oxidoreductase (1.5.1.3) (UF00771_C)
   NAD(1-) + (6S)-5,6,7,8-tetrahydrofolate <=> dihydrofolate(2-) + H+ + NADH(2-)  (cytosol)
   Genes: CCE90498
   KEGG R00936

10. 5.6.7.8-tetrahydrofolate:NADP+ oxidoreductase (1.5.1.3) (UF00770_C)
   dihydrofolate(2-) + H+ + NADPH(4-) => NADP(3-) + (6S)-5,6,7,8-tetrahydrofolate  (cytosol)
   Genes: CCE90498
   KEGG R00939

11. (2.1.2.2) (UF00854_C)
   N(1)-(5-phospho-D-ribosyl)glycinamide(1-) + H2O + (6R)-5,10-methenyltetrahydrofolate <=> N(2)-formyl-N(1)-(5-phospho-D-ribosyl)glycinamide(2-) + 2 H+ + (6S)-5,6,7,8-tetrahydrofolate  (cytosol)
   Genes: CCE89704
   KEGG R04326

12. Formate:tetrahydrofolate ligase (ADP-forming) (6.3.4.3) (UF02378_C)
   ATP(4-) + formate + (6S)-5,6,7,8-tetrahydrofolate => 10-formyltetrahydrofolate(2-) + ADP(3-) + phosphate  (cytosol)
   Genes: CCE92738 or CCE93018
   KEGG R00943

13. 5.10-Methenyltetrahydrofolate 5-hydrolase (decyclizing) (3.5.4.9) (UF01810_C)
   10-formyltetrahydrofolate(2-) + H+ <=> H2O + (6R)-5,10-methenyltetrahydrofolate  (cytosol)
   Genes: CCE92738 or CCE93018
   KEGG R01655

14. dihydrofolate:NAD+ oxidoreductase (1.5.1.3) (UF00767_M)
   dihydrofolate(2-) + NAD(1-) <=> folate(2-) + H+ + NADH(2-)  (mitochondrion)
   Genes: CCE90498
   KEGG R02235

15. dihydrofolate:NADP+ oxidoreductase (1.5.1.3) (UF00768_M)
   folate(2-) + H+ + NADPH(4-) => dihydrofolate(2-) + NADP(3-)  (mitochondrion)
   Genes: CCE90498
   KEGG R02236

16. 5.6.7.8-tetrahydrofolate:NADP+ oxidoreductase (1.5.1.3) (UF00770_M)
   dihydrofolate(2-) + H+ + NADPH(4-) => NADP(3-) + (6S)-5,6,7,8-tetrahydrofolate  (mitochondrion)
   Genes: CCE90498
   KEGG R00939

17. 5.6.7.8-tetrahydrofolate:NADP+ oxidoreductase (1.5.1.3) (UF00772_M)
   folate(2-) + 2 H+ + 2 NADPH(4-) => 2 NADP(3-) + (6S)-5,6,7,8-tetrahydrofolate  (mitochondrion)
   Genes: CCE90498
   KEGG R00940

Genes: CCE90379, CCE90291, CCE90498, CCE92738, CCE93018, CCE90952, CCE91791, CCE89704, CCE91613